# Porphyrin metabolism - Variovorax sp. YR566
KEGG pathway vay00860
Organism: Variovorax sp. YR566 (Prokaryotes > Bacteria > Betaproteobacteria > Variovorax)
The steps and any description are KEGG's general ones. This genome's genes are matched to them by orthology.
Only part of this genome's gene assignments is listed here.
Class: Metabolism > Metabolism of cofactors and vitamins

[Reactions]
L-Glutamate => L-Glutamyl-tRNA(Glu). tRNA(Glu) + L-Glutamate + ATP <=> L-Glutamyl-tRNA(Glu) + Diphosphate + AMP (R05578, EC 6.1.1.17). Catalysed by glutamyl-tRNA synthetase: gltX (ACTG4X_24130).
L-Glutamyl-tRNA(Glu) => (S)-4-Amino-5-oxopentanoate. L-Glutamyl-tRNA(Glu) + NADPH + H+ <=> (S)-4-Amino-5-oxopentanoate + tRNA(Glu) + NADP+ (R04109, EC 1.2.1.70). Catalysed by glutamyl-tRNA reductase: hemA (ACTG4X_27905).
Cob(II)yrinate a,c diamide => Adenosyl cobyrinate a,c diamide. 2 ATP + 2 Cob(II)yrinate a,c diamide + [Reduced NADPH---hemoprotein reductase] <=> 2 Triphosphate + 2 Adenosyl cobyrinate a,c diamide + [Oxidized NADPH---hemoprotein reductase] (R12184, EC 2.5.1.17). Catalysed by cob(I)alamin adenosyltransferase: cobO (ACTG4X_19775).
Cob(I)yrinate a,c diamide => Adenosyl cobyrinate a,c diamide. Cob(I)yrinate a,c diamide + ATP <=> Adenosyl cobyrinate a,c diamide + Triphosphate (R05220, EC 2.5.1.17). Catalysed by cob(I)alamin adenosyltransferase: cobO.
Fe2+ => Fe3+. Oxygen + 4 Fe2+ + 4 H+ <=> 4 Fe3+ + 2 H2O (R00078, EC 1.16.3.1). Catalysed by bacterioferritin: bfr (ACTG4X_23015).
Cob(I)alamin => Cobamide coenzyme. ATP + Cob(I)alamin <=> Triphosphate + Cobamide coenzyme (R01492, EC 2.5.1.17). Catalysed by cob(I)alamin adenosyltransferase: cobO.
Cobinamide => Adenosyl cobinamide. ATP + Cobinamide <=> Triphosphate + Adenosyl cobinamide (R07268, EC 2.5.1.17). Catalysed by cob(I)alamin adenosyltransferase: cobO.
